One subsystem of 1359159.3 (emmamglass/Bacterial_Pathogens_GENRE_Database), a genome-scale metabolic model of Anaplasma phagocytophilum str. HGE2: 3 reactions and 1 gene.
The model file names no subsystems; reactions are grouped by the subsystem or pathway that their identifiers have in BiGG, VMH, KEGG or MetaCyc, so a group may be only a fragment of its pathway.

reaction | equation | compartment | EC | gene rule | PMID
(-)-Limonene,NADPH:oxygen oxidoreductase (6-hydroxylating) | Limonene + NADPH + O2 + H+ → (-)-trans-Carveol + H2O + NADP | cytosol | 1.14.13.48 | ag:AAC25032 | -
Carveol Dehydrogenase | NADP + (-)-trans-Carveol ⇌ Carvol + NADPH + H+ | cytosol | 1.1.1.243 | ag:AAC25032 | -
(-)-Limonene,NADPH:oxygen oxidoreductase (7-hydroxylating) | NADPH + O2 + H+ + Limonene → Perillyl alcohol + H2O + NADP | cytosol | 1.14.13.49 | ag:AAC25032 | -

Subsystem: Monoterpenoid biosynthesis